Vitamin B2 metabolism in Eubacterium cylindroides T2 87
Subsystem of AGORA2 Eubacterium cylindroides T2 87, a genome-scale metabolic model of Eubacterium cylindroides T2 87, version 2.01. It holds 10 reactions and 7 genes.

- D-ribulose 5-phosphate(2-) => 3,4-dihydroxy-2-butanone 4-phosphate + Formate + proton in the cytosol. 3,4-Dihydroxy-2-butanone-4-phosphate synthase (EC 4.1.99.12), encoded by 717960.3.817_6.peg. MetaNetX MNXR26412.
- 4-(1-D-Ribitylamino)-5-aminouracil + 3,4-dihydroxy-2-butanone 4-phosphate => 6,7-Dimethyl-8-(1-D-ribityl)lumazine + 2 Water + hydrogenphosphate in the cytosol. riboflavin synthase (EC 2.5.1.9), encoded by 717960.3.816_8.peg. MetaNetX MNXR82301.
- 2 6,7-Dimethyl-8-(1-D-ribityl)lumazine => 4-(1-D-Ribitylamino)-5-aminouracil + Riboflavin in the cytosol. riboflavin synthase (EC 2.5.1.9), encoded by 717960.3.818_10.peg. MetaNetX MNXR84099.
- ATP + Riboflavin => ADP + FMN + proton in the cytosol. Riboflavin Kinase (EC 2.7.1.26), encoded by 717960.3.775_19_17.peg. KEGG R00549; MetaNetX MNXR103429.
- ATP + FMN + proton => Flavin adenine dinucleotide oxidized + Diphosphate in the cytosol. FMN Adenylyltransferase (EC 2.7.7.2), encoded by 717960.3.775_19_17.peg. Rhea 17240; KEGG R00161; MetaNetX MNXR95501.
- 2,5-Diamino-6-(ribosylamino)-4-(3H)-pyrimidinone 5-phosphate + Water + proton => 5-Amino-6-(5-phosphoribosylamino)uracil + Ammonium in the cytosol. diaminohydroxyphosphoribosylaminopryrimidine deaminase (25drapp) (EC 3.5.4.26), encoded by 717960.3.819_2_5.peg.
- 5-Amino-6-(5-phosphoribosylamino)uracil + proton + Nicotinamide adenine dinucleotide phosphate - reduced => 5-Amino-6-(5-phosphoribitylamino)uracil + Nicotinamide adenine dinucleotide phosphate in the cytosol. 5-amino-6-(5-phosphoribosylamino)uracil reductase (EC 1.1.1.193), encoded by 717960.3.819_2_5.peg. MetaNetX MNXR745.
- GTP + 3 Water => 2,5-Diamino-6-hydroxy-4-(5-phosphoribosylamino)-pyrimidine + Formate + 2 proton + Diphosphate in the cytosol. GTP cyclohydrolase II (EC 3.5.4.25), encoded by 717960.3.817_6.peg. MetaNetX MNXR2835.
- 2,5-Diamino-6-hydroxy-4-(5-phosphoribosylamino)-pyrimidine + Water + proton => 5-Amino-6-(5-phosphoribosylamino)uracil + Ammonium in the cytosol. diaminohydroxyphosphoribosylaminopyrimidine deaminase (EC 3.5.4.26), encoded by g.3100.peg.1716 and g.3100.peg.1716. MetaNetX MNXR82287.
- ATP + GTP => AMP + Guanosine 3-diphosphate 5-triphosphate + proton in the cytosol. GTP diphosphokinase (EC 2.7.6.5), encoded by g.3100.peg.498. MetaNetX MNXR69192.

Genes: 717960.3.819_2_5.peg, 717960.3.817_6.peg, g.3100.peg.1716, 717960.3.775_19_17.peg, g.3100.peg.498, 717960.3.816_8.peg, 717960.3.818_10.peg